Cardiolipin Biosynthesis CL(16:1(9Z)/20:3(11Z,14Z,17Z)/16:1(9Z)/22:5(4Z,7Z,10Z,13Z,16Z)) (PW212508)

Organism: Homo sapiens
Category: Metabolic

Description
Cardiolipin (CL) is an important component of the inner mitochondrial membrane where it constitutes about 20% of the total lipid composition. It is essential for the optimal function of numerous enzymes that are involved in mitochondrial energy metabolism (Wikipedia). Cardiolipin biosynthesis occurs mainly in the mitochondria, but there also exists an alternative synthesis route for CDP-diacylglycerol that takes place in the endoplasmic reticulum. This second route may supplement this pathway. All membrane-localized enzymes are coloured dark green in the image. First, dihydroxyacetone phosphate (or glycerone phosphate) from glycolysis is used by the cytosolic enzyme glycerol-3-phosphate dehydrogenase [NAD(+)] to synthesize sn-glycerol 3-phosphate. Second, the mitochondrial outer membrane enzyme glycerol-3-phosphate acyltransferase esterifies an acyl-group to the sn-1 position of sn-glycerol 3-phosphate to form 1-acyl-sn-glycerol 3-phosphate (lysophosphatidic acid or LPA). Third, the enzyme 1-acyl-sn-glycerol-3-phosphate acyltransferase converts LPA into phosphatidic acid (PA or 1,2-diacyl-sn-glycerol 3-phosphate) by esterifying an acyl-group to the sn-2 position of the glycerol backbone. PA is then transferred to the inner mitochondrial membrane to continue cardiolipin synthesis. Fourth, magnesium-dependent phosphatidate cytidylyltransferase catalyzes the conversion of PA into CDP-diacylglycerol. Fifth, CDP-diacylglycerol--glycerol-3-phosphate 3-phosphatidyltransferase synthesizes phosphatidylglycerophosphate (PGP). Sixth, phosphatidylglycerophosphatase and protein-tyrosine phosphatase dephosphorylates PGP to form phosphatidylglycerol (PG). Last, cardiolipin synthase catalyzes the synthesis of cardiolipin by transferring a phosphatidyl group from a second CDP-diacylglycerol to PG. It requires a divalent metal cation cofactor.

Reactions among these elements
1. Dihydroxyacetone phosphate + NADH => Glycerol 3-phosphate + NAD; enzyme: Glycerol-3-phosphate dehydrogenase [NAD(+)], cytoplasmic (GPD1)

Proteins
Glycerol-3-phosphate dehydrogenase [NAD(+)], cytoplasmic (GPD1, P21695); 1-Acyl-sn-glycerol-3-phosphate acyltransferase epsilon (AGPAT5, Q9NUQ2); Phosphatidate cytidylyltransferase 2 (CDS2, O95674); CDP-diacylglycerol--glycerol-3-phosphate 3-phosphatidyltransferase, mitochondrial (PGS1, Q32NB8); Phosphatidylglycerophosphatase and protein-tyrosine phosphatase 1 (PTPMT1, Q8WUK0); Cardiolipin synthase (CRLS1, Q9UJA2); Glycerol-3-phosphate acyltransferase

Genes in the diagram
GPAM

Metabolites
CDP-DG(16:1(9Z)/22:5(4Z,7Z,10Z,13Z,16Z)); Coenzyme A; Cytidine monophosphate; Cytidine triphosphate; Dihydroxyacetone phosphate; Eicosatrienoyl-CoA; Glycerol 3-phosphate; Hydrogen Ion; LysoPA(16:1(9Z)/0:0); NAD; NADH; PG(16:0/16:0); Phosphate; Pyrophosphate; Water

References
PMID 16678169, PMID 21173190, PMID 22409430, PMID 16460752